A KEGG organism pathway
Organism: Candidatus Arthromitus sp. SFB-mouse-Yit (Prokaryotes > Bacteria > Clostridia > Neoarthromitus)
Projected from a reference pathway through KEGG orthologs, so not all of it need apply to this organism.

Interactions and regulation (reference wiring, genes placed by orthology)
- Key: -> activation, -| inhibition, => induced expression, =| repressed expression, --- binding, -+- dissociation, ..> indirect effect, -/- lost interaction, ... state change.
- MOUSESFB_1268 [ptsI] -> hpr (phosphorylation)
- hpr -> bglF1/MOUSESFB_0658 [bglF]; the complex of MOUSESFB_0931 [celB]/MOUSESFB_0945 [celB] + MOUSESFB_0932 [celA] + licA; MOUSESFB_0190 [mtlA]; the complex of manZ + MOUSESFB_0322 [manY] + MOUSESFB_0321 [manX]; the complex of ulaA/MOUSESFB_0938 [ulaA] + ulaC/MOUSESFB_0939 [ulaC] + MOUSESFB_0673 [ulaB]/MOUSESFB_0937 [ulaB] (phosphorylation)
- The complex of manZ + MOUSESFB_0322 [manY] + MOUSESFB_0321 [manX] is linked to D-Mannose 6-phosphate (relation type not given)
- bglF1/MOUSESFB_0658 [bglF] is linked to Arbutin 6-phosphate/Salicin 6-phosphate (relation type not given)
- MOUSESFB_0190 [mtlA] is linked to D-Mannitol 1-phosphate (relation type not given)
- The complex of ulaA/MOUSESFB_0938 [ulaA] + ulaC/MOUSESFB_0939 [ulaC] + MOUSESFB_0673 [ulaB]/MOUSESFB_0937 [ulaB] is linked to L-Ascorbate 6-phosphate (relation type not given)
- The complex of MOUSESFB_0931 [celB]/MOUSESFB_0945 [celB] + MOUSESFB_0932 [celA] + licA is linked to N,N'-Diacetylchitobiose 6'-phosphate/6-Phospho-beta-D-glucosyl-(1,4)-D-glucose (relation type not given)
- hpr -> MOUSESFB_0610 [fruA] (phosphorylation)
- D-Mannose is linked to the complex of manZ + MOUSESFB_0322 [manY] + MOUSESFB_0321 [manX] (relation type not given)
- MOUSESFB_0611 [fruK] is linked to beta-D-Fructose 1,6-bisphosphate (relation type not given)
- Arbutin/Salicin is linked to bglF1/MOUSESFB_0658 [bglF] (relation type not given)
- Mannitol is linked to MOUSESFB_0190 [mtlA] (relation type not given)
- Ascorbate is linked to the complex of ulaA/MOUSESFB_0938 [ulaA] + ulaC/MOUSESFB_0939 [ulaC] + MOUSESFB_0673 [ulaB]/MOUSESFB_0937 [ulaB] (relation type not given)
- Cellobiose/Chitobiose is linked to the complex of MOUSESFB_0931 [celB]/MOUSESFB_0945 [celB] + MOUSESFB_0932 [celA] + licA (relation type not given)

Genes
- MOUSESFB_1268: phosphoenolpyruvate-protein phosphotransferase [K08483; EC 2.7.3.9]
- hpr (MOUSESFB_0707): phosphocarrier protein [K02784]
- MOUSESFB_0658: PTS system, IIABC component [K02757; EC 2.7.1.-]
- bglF1 (MOUSESFB_0668): PTS system, beta-glucoside-specific IIABC subunit [K02757; EC 2.7.1.-]
- MOUSESFB_0190: PTS system mannitol-specific transporter subunit IIC [K02800; EC 2.7.1.197]
- licA (MOUSESFB_0903): lichenan-specific phosphotransferase enzyme IIA component [K02759; EC 2.7.1.196, 2.7.1.205]
- MOUSESFB_0932: phosphotransferase system lactose/cellobiose-specific IIB subunit [K02760; EC 2.7.1.196, 2.7.1.205]
- MOUSESFB_0931: PTS system, lactose/cellobiose family IIC subunit [K02761]
- MOUSESFB_0945: PTS lactose/cellobiose IIC component [K02761]
- MOUSESFB_0321: putative PTS system mannose-specific EIIAB component [K02794; EC 2.7.1.191]
- MOUSESFB_0322: PTS family mannose/fructose/sorbose porter component IIC [K02795]
- manZ (MOUSESFB_0323): PTS system, mannose/fructose/sorbose family, IID subunit [K02796]
- ulaC (MOUSESFB_0671): ascorbate-specific phosphotransferase enzyme IIA component [K02821; EC 2.7.1.194]
- MOUSESFB_0939: PTS system, IIA component [K02821; EC 2.7.1.194]
- MOUSESFB_0673: PTS system, lactose/cellobiose specific IIB subunit [K02822; EC 2.7.1.194]
- MOUSESFB_0937: PTS system, lactose/cellobiose specific IIB subunit [K02822; EC 2.7.1.194]
- ulaA (MOUSESFB_0672): ascorbate-specific PTS system enzyme IIC [K03475]
- MOUSESFB_0938: putative sugar-specific permease, SgaT/UlaA [K03475]
- MOUSESFB_0610: PTS system, IIBC component [K02770; EC 2.7.1.202]
- MOUSESFB_0611: putative 1-phosphofructokinase [K00882; EC 2.7.1.56]

The pathway described above: Phosphotransferase system (PTS) - Candidatus Arthromitus sp. SFB-mouse-Yit
KEGG pathway asm02060
Class: Environmental Information Processing > Membrane transport
